# Lipoic acid metabolism - Rhizobium leguminosarum bv. trifolii WSM1689
KEGG pathway rlb00785
Organism: Rhizobium leguminosarum bv. trifolii WSM1689 (Prokaryotes > Bacteria > Alphaproteobacteria > Rhizobium)
Genes are placed on KEGG's reference pathway by orthology. The organism may not use every step.
Class: Metabolism > Metabolism of cofactors and vitamins

Pyruvate oxidation, pyruvate => acetyl-CoA (module M00307, complete in this genome)
Step 1: Pyruvate + Thiamin diphosphate => 2-(alpha-Hydroxyethyl)thiamine diphosphate. Pyruvate + Thiamin diphosphate <=> 2-(alpha-Hydroxyethyl)thiamine diphosphate + CO2 (R00014, EC 1.2.4.1). Catalysed by pyruvate dehydrogenase E1 component subunit alpha: RLEG3_19455; pyruvate dehydrogenase E1 component subunit beta: RLEG3_19460.
Step 2: 2-(alpha-Hydroxyethyl)thiamine diphosphate + Enzyme N6-(lipoyl)lysine <=> [Dihydrolipoyllysine-residue acetyltransferase] S-acetyldihydrolipoyllysine + Thiamin diphosphate (R03270, EC 1.2.4.1). Catalysed by pyruvate dehydrogenase E1 component subunit alpha: RLEG3_19455; pyruvate dehydrogenase E1 component subunit beta: RLEG3_19460.
Step 3: [Dihydrolipoyllysine-residue acetyltransferase] S-acetyldihydrolipoyllysine => Acetyl-CoA + Enzyme N6-(dihydrolipoyl)lysine. Acetyl-CoA + Enzyme N6-(dihydrolipoyl)lysine <=> CoA + [Dihydrolipoyllysine-residue acetyltransferase] S-acetyldihydrolipoyllysine (R02569, EC 2.3.1.12). Catalysed by pyruvate dehydrogenase E2 component (dihydrolipoyllysine-residue acetyltransferase): RLEG3_19465.
Alternative to steps 1-3: Pyruvate => Acetyl-CoA. Pyruvate + CoA + NAD+ <=> Acetyl-CoA + CO2 + NADH + H+ (R00209, EC 1.2.1.104). Catalysed by pyruvate dehydrogenase E1 component subunit alpha: RLEG3_19455; pyruvate dehydrogenase E1 component subunit beta: RLEG3_19460; dihydrolipoyl dehydrogenase: RLEG3_01275, RLEG3_19480, RLEG3_30890; pyruvate dehydrogenase E2 component (dihydrolipoyllysine-residue acetyltransferase): RLEG3_19465.
Step 4: Enzyme N6-(dihydrolipoyl)lysine <=> Enzyme N6-(lipoyl)lysine. Enzyme N6-(dihydrolipoyl)lysine + NAD+ <=> Enzyme N6-(lipoyl)lysine + NADH + H+ (R07618, EC 1.8.1.4). Catalysed by dihydrolipoyl dehydrogenase: RLEG3_01275, RLEG3_19480, RLEG3_30890.

Lipoic acid biosynthesis, plants and bacteria, octanoyl-ACP => dihydrolipoyl-E2/H (module M00881, complete in this genome)
Step 1: Octanoyl-[acp] => [Lipoyl-carrier protein E2]-N6-octanoyl-L-lysine. Octanoyl-[acp] + Lipoyl-carrier protein E2 <=> [Lipoyl-carrier protein E2]-N6-octanoyl-L-lysine + Acyl-carrier protein (R12427, EC 2.3.1.181). Catalysed by lipoyl(octanoyl) transferase: RLEG3_21045.
Step 2: [Lipoyl-carrier protein E2]-N6-octanoyl-L-lysine => Enzyme N6-(dihydrolipoyl)lysine. [Lipoyl-carrier protein E2]-N6-octanoyl-L-lysine + [Fe-S] cluster scaffold protein carrying a [4Fe-4S]2+ cluster + 2 S-Adenosyl-L-methionine + 2 Reduced [2Fe-2S] ferredoxin + 8 H+ <=> Enzyme N6-(dihydrolipoyl)lysine + [Fe-S] cluster scaffold protein + 2 Hydrogen sulfide + 4 Fe2+ + 2 L-Methionine + 2 5'-Deoxyadenosine + 2 Oxidized [2Fe-2S] ferredoxin (R12423, EC 2.8.1.8). Catalysed by lipoyl synthase: RLEG3_19495.
Step 3: From the substrate of step 1: Octanoyl-[acp] => [Glycine cleavage system H]-N6-octanoyl-L-lysine. Octanoyl-[acp] + Glycine cleavage system H <=> [Glycine cleavage system H]-N6-octanoyl-L-lysine + Acyl-carrier protein (R12428, EC 2.3.1.181). Catalysed by lipoyl(octanoyl) transferase: RLEG3_21045.
Step 4: [Glycine cleavage system H]-N6-octanoyl-L-lysine => Dihydrolipoylprotein. [Glycine cleavage system H]-N6-octanoyl-L-lysine + [Fe-S] cluster scaffold protein carrying a [4Fe-4S]2+ cluster + 2 S-Adenosyl-L-methionine + 2 Reduced [2Fe-2S] ferredoxin + 8 H+ <=> Dihydrolipoylprotein + [Fe-S] cluster scaffold protein + 2 Hydrogen sulfide + 4 Fe2+ + 2 L-Methionine + 2 5'-Deoxyadenosine + 2 Oxidized [2Fe-2S] ferredoxin (R12424, EC 2.8.1.8). Catalysed by lipoyl synthase: RLEG3_19495.

Glycine cleavage system (module M00621, complete in this genome)
Step 1: Glycine + Lipoylprotein <=> [Protein]-S8-aminomethyldihydrolipoyllysine + CO2 (R03425, EC 1.4.4.2). Catalysed by glycine cleavage system P protein (glycine dehydrogenase): RLEG3_21155.
Step 2: [Protein]-S8-aminomethyldihydrolipoyllysine + Tetrahydrofolate <=> Dihydrolipoylprotein + 5,10-Methylenetetrahydrofolate + Ammonia (R04125, EC 2.1.2.10). Catalysed by glycine cleavage system T protein (aminomethyltransferase): RLEG3_05325, RLEG3_05390, RLEG3_21145.
Step 3: Dihydrolipoylprotein <=> Lipoylprotein. Dihydrolipoylprotein + NAD+ <=> Lipoylprotein + NADH + H+ (R03815, EC 1.8.1.4). Catalysed by dihydrolipoyl dehydrogenase: RLEG3_01275, RLEG3_19480, RLEG3_30890.
Step 4: From the substrate of step 2: Glycine + Tetrahydrofolate => Ammonia + 5,10-Methylenetetrahydrofolate. Glycine + Tetrahydrofolate + NAD+ <=> 5,10-Methylenetetrahydrofolate + Ammonia + CO2 + NADH + H+ (R01221, EC 1.4.1.27). Catalysed by glycine cleavage system P protein (glycine dehydrogenase): RLEG3_21155; dihydrolipoyl dehydrogenase: RLEG3_01275, RLEG3_19480, RLEG3_30890; glycine cleavage system T protein (aminomethyltransferase): RLEG3_05325, RLEG3_05390, RLEG3_21145; glycine cleavage system H protein: RLEG3_21150.

Further reactions
Links Enzyme N6-(dihydrolipoyl)lysine + 2-Methylpropanoyl-CoA and [Dihydrolipoyllysine-residue (2-methylpropanoyl)transferase] S-(2-methylpropanoyl)dihydrolipoyllysine. 2-Methylpropanoyl-CoA + Enzyme N6-(dihydrolipoyl)lysine <=> CoA + [Dihydrolipoyllysine-residue (2-methylpropanoyl)transferase] S-(2-methylpropanoyl)dihydrolipoyllysine (R02662, EC 2.3.1.168). Catalysed by 2-oxoisovalerate dehydrogenase E2 component (dihydrolipoyl transacylase): RLEG3_01280.
Links Enzyme N6-(dihydrolipoyl)lysine + (S)-2-Methylbutanoyl-CoA and [Dihydrolipoyllysine-residue (2-methylpropanoyl)transferase] S-(2-methylbutanoyl)dihydrolipoyllysine. (S)-2-Methylbutanoyl-CoA + Enzyme N6-(dihydrolipoyl)lysine <=> CoA + [Dihydrolipoyllysine-residue (2-methylpropanoyl)transferase] S-(2-methylbutanoyl)dihydrolipoyllysine (R03174, EC 2.3.1.168). Catalysed by 2-oxoisovalerate dehydrogenase E2 component (dihydrolipoyl transacylase): RLEG3_01280.
Links Enzyme N6-(dihydrolipoyl)lysine + 3-Methylbutanoyl-CoA and [Dihydrolipoyllysine-residue (2-methylpropanoyl)transferase] S-(3-methylbutanoyl)dihydrolipoyllysine. 3-Methylbutanoyl-CoA + Enzyme N6-(dihydrolipoyl)lysine <=> CoA + [Dihydrolipoyllysine-residue (2-methylpropanoyl)transferase] S-(3-methylbutanoyl)dihydrolipoyllysine (R04097, EC 2.3.1.168). Catalysed by 2-oxoisovalerate dehydrogenase E2 component (dihydrolipoyl transacylase): RLEG3_01280.
2-Oxoglutarate + Thiamin diphosphate => 3-Carboxy-1-hydroxypropyl-ThPP. 2-Oxoglutarate + Thiamin diphosphate <=> 3-Carboxy-1-hydroxypropyl-ThPP + CO2 (R00621, EC 1.2.4.2). Catalysed by 2-oxoglutarate dehydrogenase E1 component: sucA (RLEG3_30920).
3-Carboxy-1-hydroxypropyl-ThPP + Enzyme N6-(lipoyl)lysine <=> [Dihydrolipoyllysine-residue succinyltransferase] S-succinyldihydrolipoyllysine + Thiamin diphosphate (R03316, EC 1.2.4.2). Catalysed by 2-oxoglutarate dehydrogenase E1 component: sucA.
Links Thiamin diphosphate + 3-Methyl-2-oxobutanoic acid and 2-Methyl-1-hydroxypropyl-ThPP. 3-Methyl-2-oxobutanoic acid + Thiamin diphosphate <=> 2-Methyl-1-hydroxypropyl-ThPP + CO2 (R07599, EC 1.2.4.4). Catalysed by 2-oxoisovalerate dehydrogenase E1 component subunit alpha: RLEG3_01290; 2-oxoisovalerate dehydrogenase E1 component subunit beta: RLEG3_01285.
Links 2-Methyl-1-hydroxypropyl-ThPP + Enzyme N6-(lipoyl)lysine and Thiamin diphosphate + [Dihydrolipoyllysine-residue (2-methylpropanoyl)transferase] S-(2-methylpropanoyl)dihydrolipoyllysine. 2-Methyl-1-hydroxypropyl-ThPP + Enzyme N6-(lipoyl)lysine <=> [Dihydrolipoyllysine-residue (2-methylpropanoyl)transferase] S-(2-methylpropanoyl)dihydrolipoyllysine + Thiamin diphosphate (R07600, EC 1.2.4.4). Catalysed by 2-oxoisovalerate dehydrogenase E1 component subunit alpha: RLEG3_01290; 2-oxoisovalerate dehydrogenase E1 component subunit beta: RLEG3_01285.
Links Thiamin diphosphate + 4-Methyl-2-oxopentanoate and 3-Methyl-1-hydroxybutyl-ThPP. 4-Methyl-2-oxopentanoate + Thiamin diphosphate <=> 3-Methyl-1-hydroxybutyl-ThPP + CO2 (R07601, EC 1.2.4.4). Catalysed by 2-oxoisovalerate dehydrogenase E1 component subunit alpha: RLEG3_01290; 2-oxoisovalerate dehydrogenase E1 component subunit beta: RLEG3_01285.
Links 3-Methyl-1-hydroxybutyl-ThPP + Enzyme N6-(lipoyl)lysine and Thiamin diphosphate + [Dihydrolipoyllysine-residue (2-methylpropanoyl)transferase] S-(3-methylbutanoyl)dihydrolipoyllysine. 3-Methyl-1-hydroxybutyl-ThPP + Enzyme N6-(lipoyl)lysine <=> [Dihydrolipoyllysine-residue (2-methylpropanoyl)transferase] S-(3-methylbutanoyl)dihydrolipoyllysine + Thiamin diphosphate (R07602, EC 1.2.4.4). Catalysed by 2-oxoisovalerate dehydrogenase E1 component subunit alpha: RLEG3_01290; 2-oxoisovalerate dehydrogenase E1 component subunit beta: RLEG3_01285.
Links Thiamin diphosphate + (S)-3-Methyl-2-oxopentanoic acid and 2-Methyl-1-hydroxybutyl-ThPP. (S)-3-Methyl-2-oxopentanoic acid + Thiamin diphosphate <=> 2-Methyl-1-hydroxybutyl-ThPP + CO2 (R07603, EC 1.2.4.4). Catalysed by 2-oxoisovalerate dehydrogenase E1 component subunit alpha: RLEG3_01290; 2-oxoisovalerate dehydrogenase E1 component subunit beta: RLEG3_01285.
Links 2-Methyl-1-hydroxybutyl-ThPP + Enzyme N6-(lipoyl)lysine and Thiamin diphosphate + [Dihydrolipoyllysine-residue (2-methylpropanoyl)transferase] S-(2-methylbutanoyl)dihydrolipoyllysine. 2-Methyl-1-hydroxybutyl-ThPP + Enzyme N6-(lipoyl)lysine <=> [Dihydrolipoyllysine-residue (2-methylpropanoyl)transferase] S-(2-methylbutanoyl)dihydrolipoyllysine + Thiamin diphosphate (R07604, EC 1.2.4.4). Catalysed by 2-oxoisovalerate dehydrogenase E1 component subunit alpha: RLEG3_01290; 2-oxoisovalerate dehydrogenase E1 component subunit beta: RLEG3_01285.
[Dihydrolipoyllysine-residue succinyltransferase] S-glutaryldihydrolipoyllysine => Enzyme N6-(dihydrolipoyl)lysine + Glutaryl-CoA. Glutaryl-CoA + Enzyme N6-(dihydrolipoyl)lysine <=> CoA + [Dihydrolipoyllysine-residue succinyltransferase] S-glutaryldihydrolipoyllysine (R02571, EC 2.3.1.61). Catalysed by 2-oxoglutarate dehydrogenase E2 component (dihydrolipoamide succinyltransferase): RLEG3_30910.
[Dihydrolipoyllysine-residue succinyltransferase] S-succinyldihydrolipoyllysine => Succinyl-CoA + Enzyme N6-(dihydrolipoyl)lysine. Succinyl-CoA + Enzyme N6-(dihydrolipoyl)lysine <=> CoA + [Dihydrolipoyllysine-residue succinyltransferase] S-succinyldihydrolipoyllysine (R02570, EC 2.3.1.61). Catalysed by 2-oxoglutarate dehydrogenase E2 component (dihydrolipoamide succinyltransferase): RLEG3_30910.

Compounds on the reference map, across all species
CO2; Ammonia; Pyruvate; Acetyl-CoA; 2-Oxoglutarate; Glycine; Thiamin diphosphate; Succinyl-CoA; Tetrahydrofolate; 3-Methyl-2-oxobutanoic acid; 5,10-Methylenetetrahydrofolate; 4-Methyl-2-oxopentanoate; 2-Oxoadipate; Glutaryl-CoA; 2-Methylpropanoyl-CoA; (S)-3-Methyl-2-oxopentanoic acid; [Protein]-S8-aminomethyldihydrolipoyllysine; Octanoyl-CoA; Lipoylprotein; Dihydrolipoate; 3-Methylbutanoyl-CoA; Dihydrolipoylprotein; 2-(alpha-Hydroxyethyl)thiamine diphosphate; 3-Carboxy-1-hydroxypropyl-ThPP; Octanoyl-[acp]; [Dihydrolipoyllysine-residue succinyltransferase] S-glutaryldihydrolipoyllysine; Octanoic acid; Enzyme N6-(lipoyl)lysine; Enzyme N6-(dihydrolipoyl)lysine; 3-Methyl-1-hydroxybutyl-ThPP; [Dihydrolipoyllysine-residue (2-methylpropanoyl)transferase] S-(3-methylbutanoyl)dihydrolipoyllysine; 2-Methyl-1-hydroxypropyl-ThPP; [Dihydrolipoyllysine-residue (2-methylpropanoyl)transferase] S-(2-methylpropanoyl)dihydrolipoyllysine; 2-Methyl-1-hydroxybutyl-ThPP; [Dihydrolipoyllysine-residue (2-methylpropanoyl)transferase] S-(2-methylbutanoyl)dihydrolipoyllysine; (S)-2-Methylbutanoyl-CoA; Lipoyl-AMP; (R)-Lipoate; [Dihydrolipoyllysine-residue succinyltransferase] S-succinyldihydrolipoyllysine; [Dihydrolipoyllysine-residue acetyltransferase] S-acetyldihydrolipoyllysine; [Glycine cleavage system H]-N6-octanoyl-L-lysine; [Lipoyl-carrier protein E2]-N6-octanoyl-L-lysine; Dihydrolipoyl-AMP; 4-Carboxy-1-hydroxybutyryl-ThPP

Modules complete in this genome
Glycine cleavage system (M00621)
Pyruvate oxidation, pyruvate => acetyl-CoA (M00307)
Lipoic acid biosynthesis, plants and bacteria, octanoyl-ACP => dihydrolipoyl-E2/H (M00881)

Related pathways
Citrate cycle (TCA cycle); Fatty acid biosynthesis; Glycine, serine and threonine metabolism; Valine, leucine and isoleucine degradation; Lysine degradation; Pyruvate metabolism
